Phenylalanine metabolism - Prochlorococcus sp. MIT 0801
KEGG pathway prm00360
Organism: Prochlorococcus sp. MIT 0801 (Prokaryotes > Bacteria > Cyanobacteriota > Prochlorococcus)
The steps and any description are KEGG's general ones. This genome's genes are matched to them by orthology.
Class: Metabolism > Amino acid metabolism

[Reactions]
* Phenylpyruvate <=> L-Phenylalanine. L-Phenylalanine + 2-Oxoglutarate <=> Phenylpyruvate + L-Glutamate (R00694, EC 2.6.1.1, 2.6.1.9). Catalysed by aspartate aminotransferase: EW15_0775; histidinol-phosphate aminotransferase: EW15_0275.
* Phenylpyruvate <=> 2-Hydroxy-3-phenylpropenoate (R01378, EC 5.3.2.1). Catalysed by phenylpyruvate tautomerase: EW15_1613.
